Pentose phosphate pathway in an organism or community that the file does not name
Subsystem of S21_minglc_871_04-11-2021 (andreas-wagner-uzh/community-assembly-2022), a genome-scale metabolic model of an organism or community that the file does not name. It holds 7 reactions.
The model file names no subsystems; reactions are grouped by the subsystem or pathway that their identifiers have in BiGG, VMH, KEGG or MetaCyc, so a group may be only a fragment of its pathway.

reaction | equation | compartment | EC | gene rule | PMID
beta-D-Glucose:oxygen 1-oxidoreductase | O2 + beta-D-Glucose → H2O2 + Gluconolactone | cytosol | - | - | -
Sedoheptulose-7-phosphate:D-glyceraldehyde-3-phosphate | Glyceraldehyde3-phosphate + s7p → ribose-5-phosphate + D-Xylulose5-phosphate | cytosol | - | - | -
D-Fructose 6-phosphate:D-glyceraldehyde-3-phosphate glycolaldehyde transferase | Glyceraldehyde3-phosphate + 6-O-phosphonato-beta-D-fructofuranose ⇌ D-Xylulose5-phosphate + D-Erythrose4-phosphate | cytosol | - | - | -
Sedoheptulose-7-phosphate:D-glyceraldehyde-3-phosphate | Glyceraldehyde3-phosphate + s7p ⇌ D-fructose-6-phosphate + D-Erythrose4-phosphate | cytosol | - | - | -
Sedoheptulose-7-phosphate:D-glyceraldehyde-3-phosphate | Glyceraldehyde3-phosphate + s7p ⇌ D-Erythrose4-phosphate + 6-O-phosphonato-beta-D-fructofuranose | cytosol | - | - | -
beta-D-Glucose-6-phosphate:NADP+ 1-oxoreductase | NADP + beta-D-Glucose 6-phosphate → NADPH + H+ + 6pgl | cytosol | - | - | -
D-Gluconate:(acceptor) 2-oxidoreductase | FAD + glcn → fadh2 + 2dhguln | cytosol | - | - | -